One subsystem of acetateanerobicNO3 (SBRG/MetPath), a genome-scale metabolic model of Escherichia coli str. K-12 substr. MG1655: 4 reactions and 4 genes.

reaction | equation | compartment | EC | gene rule | PMID
Glyoxalate carboligase | 2 Glyoxylate + H+ -> 2-Hydroxy-3-oxopropanoate + CO2 | cytosol | 4.1.1.47 | gcl | -
Glycerate kinase | ATP + (R)-Glycerate -> 3-Phospho-D-glycerate + ADP + H+ | cytosol | 2.7.1.31 | glxK | -
Glycolate dehydrogenase (NAD) | Glyoxylate + H+ + NADH -> Glycolate + NAD+ | cytosol | 1.1.1.26, 1.1.1.29, 1.1.1.79 | ghrB or ghrA | -
Glycolate dehydrogenase (NADP) | Glyoxylate + H+ + NADPH -> Glycolate + NADP+ | cytosol | 1.1.1.79 | ghrA or ghrB | -

Subsystem: Glyoxylate Metabolism